KBase model GCF_000006865.1: Starch and sucrose metabolism
Organism: Lactococcus lactis subsp. lactis Il1403
7 reactions and 10 genes.
The model file names no subsystems; reactions are grouped by the subsystem or pathway that their identifiers have in BiGG, VMH, KEGG or MetaCyc, so a group may be only a fragment of its pathway.

reaction | equation | compartment | EC | gene rule | PMID
rxn00022_c0: maltose glucohydrolase | H2O + Maltose -> 2 D-Glucose | cytosol | 3.2.1.20 | L128691 or (L129481 and L200027) | -
rxn01966_c0: alpha,alpha-Trehalose:orthophosphate beta-D-glucosyltransferase | Phosphate + TRHL <-> D-Glucose + beta-D-Glucose 1-phosphate | cytosol | 2.4.1.64 | L128690 | -
rxn01132_c0: Maltose:phosphate 1-beta-D-glucosyltransferase | Phosphate + Maltose <-> D-Glucose + beta-D-Glucose 1-phosphate | cytosol | 2.4.1.8 | L128690 | -
rxn01967_c0: beta-D-Glucose 1-phosphate 1,6-phosphomutase | beta-D-Glucose 1-phosphate <-> beta-D-Glucose 6-phosphate | cytosol | 5.4.2.6 | L0001 | -
rxn00695_c0: ATP:alpha-D-glucose-1-phosphate adenylyltransferase | ATP + Glucose-1-phosphate <-> PPi + ADPglucose | cytosol | 2.7.7.27 | L97131 and L95975 | -
rxn00020_c0: cellobiose glucohydrolase | H2O + CELB -> 2 beta-D-Glucose | cytosol | 3.2.1.21 | L89194 and L179659 and L119614 | -
rxn00222_c0: cellobiose glucohydrolase | H2O + CELB -> 2 D-Glucose | cytosol | 3.2.1.21, 3.2.1.74 | L89194 and L179659 and L119614 | -